# RNA polymerase - Chitinophaga sp. XS-30
KEGG pathway chit03020
Organism: Chitinophaga sp. XS-30 (Prokaryotes > Bacteria > Bacteroidota > Chitinophaga)
Projected from a reference pathway through KEGG orthologs, so not all of it need apply to this organism.
Class: Genetic Information Processing > Transcription

Genes:
* rpoB (FW415_22100): DNA-directed RNA polymerase subunit beta [K03043; EC 2.7.7.6]
* rpoC (FW415_22095): DNA-directed RNA polymerase subunit beta' [K03046; EC 2.7.7.6]
* FW415_22525: DNA-directed RNA polymerase subunit alpha [K03040; EC 2.7.7.6]
